Protein export - Xanthomonas oryzae pv. oryzae PXO99A
KEGG pathway xop03060
Organism: Xanthomonas oryzae pv. oryzae PXO99A (Prokaryotes > Bacteria > other Gammaproteobacteria > Xanthomonas)
Derived from the reference map by orthology, which does not show that the pathway is active here.
Class: Genetic Information Processing > Folding, sorting and degradation

The protein export is the active transport of proteins from the cytoplasm to the exterior of the cell, or to the periplasmic compartment in Gram-negative bacteria. The sec dependent pathway is the general protein export system that transports newly synthesized proteins into or across the cell membrane. The translocation channel is formed from a conserved trimeric membrane protein complex, called the Sec61/SecY complex. The twin-arginine translocation (Tat) pathway is another protein transport system that transports folded proteins in bacteria, archaea, and chloroplasts. Many Tat systems comprise three functionally different membrane proteins, TatA, TatB, and TatC, but TatA and TatE seem to have overlapping functions, with TatA having by far the more important role.

Genes
- PXO_04500: preprotein translocase [K03076]
- secE (PXO_04537): preprotein translocase subunit SecE [K03073]
- secG (PXO_01286): preprotein translocase subunit SecG [K03075]
- secD (PXO_00522): protein-export membrane protein SecD [K03072]
- secF (PXO_00521): protein-export membrane protein SecF [K03074]
- yajC (PXO_00524): preprotein translocase, YajC subunit [K03210]
- PXO_03487: 60 kDa inner-membrane protein [K03217]
- secA (PXO_04358): preprotein translocase, SecA subunit [K03070; EC 7.4.2.8]
- secB (PXO_03970): protein-export chaperone SecB [K03071]
- ffh (PXO_02143): signal recognition particle protein [K03106; EC 3.6.5.4]
- ftsY (PXO_01431): signal recognition particle-docking protein FtsY [K03110]
- PXO_03840: hypothetical protein [K03116]
- PXO_03839: sec-independent protein translocase [K03117]
- tatC (PXO_03838): twin arginine-targeting protein translocase TatC [K03118]
- lepB (PXO_01715): signal peptidase I [K03100; EC 3.4.21.89]
- lspA (PXO_05536): signal peptidase II [K03101; EC 3.4.23.36]
